One subsystem of SRR9205943.asm1 (Gibbons-Lab/2021_microbiome_course_data), a genome-scale metabolic model of an organism or community that the file does not name: 18 reactions and 19 genes.
The model file names no subsystems; reactions are grouped by the subsystem or pathway that their identifiers have in BiGG, VMH, KEGG or MetaCyc, so a group may be only a fragment of its pathway.

1. Alkaline phosphatase  Dihydroneopterin, EC 3.1.3.1
   2-Amino-4-hydroxy-6-(erythro-1,2,3-trihydroxypropyl)dihydropteridine triphosphate + 3 H2O → Dihydroneopterin + 2 H+ + 3 Phosphate  (cytosol)
   Genes: k141_409_3

2. Folate reductase, EC 1.5.1.3
   Folate + NADPH + H+ → 7,8-Dihydrofolate + NADP+  (cytosol)
   Genes: k141_201_30

3. Formimidoyltransferase cyclodeaminase reversible, EC 4.3.1.4
   5-Formiminotetrahydrofolate + 2 H+ → 5,10-Methenyltetrahydrofolate + Ammonium  (cytosol)
   Genes: k141_673_10

4. Methenyltetrahydrofolate cyclohydrolase, EC 1.5.1.15, 3.5.4.9
   H2O + 5,10-Methenyltetrahydrofolate ⇌ 10-Formyltetrahydrofolate + H+  (cytosol)
   Genes: k141_489_6 or k141_661_10 or k141_673_8

5. Formyltetrahydrofolate deformylase, EC 3.5.1.10
   10-Formyltetrahydrofolate + H2O → Formate + H+ + 5,6,7,8-Tetrahydrofolate  (cytosol)
   Genes: k141_613_3

6. Formate-tetrahydrofolate ligase, EC 6.3.4.3
   ATP + Formate + 5,6,7,8-Tetrahydrofolate → 10-Formyltetrahydrofolate + ADP + Phosphate  (cytosol)
   Genes: k141_489_6 or k141_661_10

7. Glycine Cleavage System, EC 1.4.4.2, 1.8.1.4, 2.1.2.10
   Glycine + NAD+ + 5,6,7,8-Tetrahydrofolate → CO2 + 5,10-Methylenetetrahydrofolate + NADH + Ammonium  (cytosol)
   Genes: k141_343_4 or (k141_295_15 and k141_343_4 and k141_514_9 and k141_706_4)

8. Methylenetetrahydrofolate dehydrogenase (NADP), EC 1.5.1.5
   5,10-Methylenetetrahydrofolate + NADP+ ⇌ 5,10-Methenyltetrahydrofolate + NADPH  (cytosol)
   Genes: k141_489_6 or k141_661_10

9. Methenyltetrahydrofolate cyclohydrolase, EC 1.5.1.15, 3.5.4.9
   H2O + 5,10-Methenyltetrahydrofolate → 10-Formyltetrahydrofolate + H+  (cytosol)
   Genes: k141_489_6

10. Tetrahydrofolate aminomethyltransferase, EC 2.1.2.10
   H2O + 5,10-Methenyltetrahydrofolate → 5-Formyltetrahydrofolate + H+  (cytosol)
   Genes: k141_661_11

11. Aminomethyltransferase, EC 2.1.2.10
   5-Formyltetrahydrofolate + H+ → H2O + 5,10-Methenyltetrahydrofolate  (cytosol)
   Genes: k141_706_4

12. 5 formethyltetrahydrofolate cyclo ligase, EC 6.3.3.2
   5-Formyltetrahydrofolate + ATP → ADP + 5,10-Methenyltetrahydrofolate + Phosphate  (cytosol)
   Genes: k141_200_2

13. 5-Formyltetrahydrofolate, EC 2.1.2.5
   5-Formyltetrahydrofolate + L-Glutamate → N-Formyl-L-glutamate + 5,6,7,8-Tetrahydrofolate  (cytosol)
   Genes: k141_673_10

14. Methylenetetrahydrofolate dehydrogenase  NAD, EC 1.5.1.15
   5,10-Methylenetetrahydrofolate + NAD+ → 5,10-Methenyltetrahydrofolate + NADH  (cytosol)
   Genes: k141_32_10 or k141_489_6

15. 5,10-methylenetetrahydrofolate reductase (NADH), EC 1.5.1.20
   2 H+ + 5,10-Methylenetetrahydrofolate + NADH → 5-Methyltetrahydrofolate + NAD+  (cytosol)
   Genes: k141_525_1

16. 5 10 methylenetetrahydrofolatereductase  NADPH, EC 1.5.1.20
   2 H+ + 5,10-Methylenetetrahydrofolate + NADPH → 5-Methyltetrahydrofolate + NADP+  (cytosol)
   Genes: k141_381_19 or k141_525_1

17. 2-amino-4-hydroxy-6-hydroxymethyldihydropteridine diphosphokinase
   2 Amino 4 hydroxy 6 hydroxymethyl 7 8 dihydropteridine + ATP → 2 Amino 4 hydroxy 6 hydroxymethyl 7 8 dihydropteridine diphosphate + AMP + H+  (cytosol)
   Genes: k141_166_1 or k141_558_25 or k141_600_5

18. Dihydropteroate synthase, EC 2.5.1.15
   2 Amino 4 hydroxy 6 hydroxymethyl 7 8 dihydropteridine diphosphate + 4-Aminobenzoate → Dihydropteroate + Diphosphate  (cytosol)
   Genes: k141_166_1

Genes: k141_409_3, k141_166_1, k141_201_30, k141_706_4, k141_673_10, k141_200_2, k141_613_3, k141_489_6, k141_661_10, k141_343_4, k141_295_15, k141_514_9, k141_558_25, k141_600_5, k141_673_8, k141_32_10, k141_525_1, k141_381_19, k141_661_11

Subsystem: Folate Metabolism